Polycyclic aromatic hydrocarbon degradation - Burkholderia sp. MS389
KEGG pathway burm00624
Organism: Burkholderia sp. MS389 (Prokaryotes > Bacteria > Betaproteobacteria > Burkholderia)
The steps and any description are KEGG's general ones. This genome's genes are matched to them by orthology.
Only part of this genome's gene assignments is listed here.
Class: Metabolism > Xenobiotics biodegradation and metabolism

[Reactions]
- 3,4-Dihydroxybenzoate => 3-Carboxy-cis,cis-muconate. 3,4-Dihydroxybenzoate + Oxygen <=> 3-Carboxy-cis,cis-muconate (R01631, EC 1.13.11.3). Catalysed by protocatechuate 3,4-dioxygenase, alpha subunit: pcaG (GJG85_17620); protocatechuate 3,4-dioxygenase, beta subunit: pcaH (GJG85_17625).
